One subsystem of filtered-Reactions.tbl (DriesClose/Validation-PaRMMoSaHN), a genome-scale metabolic model of an organism or community that the file does not name: 4 reactions and 5 genes.

1. acetyl-CoA:phosphate acetyltransferase, EC 2.3.1.8
   Phosphate + Acetyl-CoA <=> CoA + Acetylphosphate  (cytosol)
   Genes: MAHDIM_09350

2. ATP:acetate phosphotransferase, EC 2.7.2.1
   ATP + Acetate <=> ADP + Acetylphosphate  (cytosol)
   Genes: MAHDIM_11590 or MAHDIM_11595

3. Acetyl-CoA:acetyl-CoA C-acetyltransferase, EC 2.3.1.16, 2.3.1.9
   2 Acetyl-CoA <=> CoA + Acetoacetyl-CoA  (cytosol)
   Genes: MAHDIM_08525 or MAHDIM_10125

4. butanoyl-CoA:acetyl-CoA C-butanoyltransferase, EC 2.3.1.9, 2.3.1.16
   Acetyl-CoA + Butyryl-CoA <=> CoA + 3-Oxohexanoyl-CoA  (cytosol)
   Genes: MAHDIM_08525 or MAHDIM_10125

Subsystem: L-lysine fermentation to acetate and butanoate